One subsystem of 912594.4 (emmamglass/ProbioticsAndWomensHealth), a genome-scale metabolic model of Mycolicibacterium iranicum: 14 reactions and 37 genes.
The model file names no subsystems; reactions are grouped by the subsystem or pathway that their identifiers have in BiGG, VMH, KEGG or MetaCyc, so a group may be only a fragment of its pathway.
Identifiers like mva:Mvan_4156 are KEGG genes, often of other species, which seem to stand in for this genome's matching genes.

reaction | equation | compartment | EC | gene rule | PMID
Imidazole acetaldehyde:NAD+ oxidoreductase | Imidazole acetaldehyde + H2O + NAD <=> 4-Imidazoleacetate + NADH + 2 H+ | cytosol | 1.2.1.3 | mva:Mvan_4156 or mgo:AFA91_08340 or msp:Mspyr1_36850 or rop:ROP_pROB01-04030 or bxe:Bxe_A0172 or mauu:NCTC10437_01352 or mdu:MDUV_09910 or mdu:MDUV_09510 or mgi:Mflv_4119 or mgi:Mflv_1600 or mdu:MDUV_52250 or mauu:NCTC10437_00246 or mauu:NCTC10437_00103 or rme:Rmet_4856 or mdu:MDUV_29440 | -
N-Methylhistamine:Oxygen Oxidoreductase (Deaminating) (Copper-Containing) | 3-Methylhistamine + H2O + O2 => Methylimidazoleacetaldehyde + NH3 + H2O2 | cytosol | 1.4.3.4 | mva:Mvan_1178 or mauu:NCTC10437_01674 or mgi:Mflv_1230 or nja:NSJP_2584 | -
Phosphoribosyladenosine Triphosphate:Pyrophosphate Phosphoribosyltransferase | ATP + PRPP => PPi + H+ + Phosphoribosyl-ATP | cytosol | 2.4.2.17 | mgi:Mflv_3057 | -
Phosphoribosyl-Atp Pyrophosphatase | Phosphoribosyl-ATP + H2O => Phosphoribosyl-AMP + PPi + 2 H+ | cytosol | 3.6.1.31 | mva:Mvan_3471 or vff:VITFI_CDS0187 | -
1-(5-phospho-D-ribosyl)-AMP 1,6-hydrolase | H2O + Phosphoribosyl-AMP <=> phosphoribosylformiminoaicar-phosphate | cytosol | 3.5.4.19 | mva:Mvan_2811 or vff:VITFI_CDS0187 | -
1-(5-Phosphoribosyl)-5-[(5-Phosphoribosylamino)Methylideneamino]Imidazole-4-Carboxamide Ketol-Isomerase | phosphoribosylformiminoaicar-phosphate <=> phosphoribulosylformimino-AICAR-phosphate | cytosol | 5.3.1.16 | dau:Daud_1623 | -
GLUTAMIDOTRANS-RXN | L-Glutamine + phosphoribulosylformimino-AICAR-phosphate => D-erythro-imidazol-glycerol-phosphate + L-Glutamate + H+ + AICAR | cytosol | 2.4.2.-, 4.1.3.-, 4.3.2.10 | mauu:NCTC10437_02653 or mauu:NCTC10437_02656 | -
5-Amino-2-oxopentanoate:2-oxoglutarate aminotransferase | imidazole acetol-phosphate + L-Glutamate <=> L-histidinol-phosphate + 2-Oxoglutarate | cytosol | 2.6.1.9 | mva:Mvan_2805 or mauu:NCTC10437_05368 | -
HISTIDPHOS-RXN | H2O + L-histidinol-phosphate => Phosphate + L-Histidinol | cytosol | 3.1.3.15 | pary:A4V02_02875 or mva:Mvan_1908 | -
Histidinol dehydrogenase | L-Histidinol + NAD <=> NADH + H+ + L-Histidinal | cytosol | 1.1.1.23 | msp:Mspyr1_29560 or rhc:RGUI_1126 | -
Histidinal dehydrogenase | L-Histidinal + H2O + NAD <=> L-Histidine + NADH + 2 H+ | cytosol | 1.1.1.23 | msp:Mspyr1_29560 or rhc:RGUI_1126 | -
S-adenosyl-L-methionine:L-histidine Nalpha-methyltransferase | 3 S-Adenosyl-L-methionine + L-Histidine <=> Hercynine + 3 S-Adenosyl-homocysteine + 3 H+ | cytosol | 2.1.1.44 | mva:Mvan_5483 or alo:CRK56189 or scl:sce7073 | -
D-erythro-1-(Imidazol-4-yl)glycerol 3-phosphate hydro-lyase | D-erythro-imidazol-glycerol-phosphate => H2O + imidazole acetol-phosphate | cytosol | 4.2.1.19 | mauu:NCTC10437_02652 | -
N-Formimino-L-glutamate iminohydrolase | N-Formimino-L-glutamate + H2O <=> N-Formyl-L-glutamate + NH3 | cytosol | 3.5.3.13 | mno:Mnod_1040 | -

Genes: mva:Mvan_3471, vff:VITFI_CDS0187, mva:Mvan_4156, mgo:AFA91_08340, msp:Mspyr1_36850, rop:ROP_pROB01-04030, bxe:Bxe_A0172, mauu:NCTC10437_01352, mdu:MDUV_09910, mdu:MDUV_09510, mgi:Mflv_4119, mgi:Mflv_1600, mdu:MDUV_52250, mauu:NCTC10437_00246, mauu:NCTC10437_00103, rme:Rmet_4856, mdu:MDUV_29440, msp:Mspyr1_29560, rhc:RGUI_1126, mva:Mvan_2805, mauu:NCTC10437_05368, mva:Mvan_1178, mauu:NCTC10437_01674, mgi:Mflv_1230, nja:NSJP_2584, mva:Mvan_5483, alo:CRK56189, scl:sce7073, mgi:Mflv_3057, mva:Mvan_2811, dau:Daud_1623, pary:A4V02_02875, mva:Mvan_1908, mauu:NCTC10437_02653, mauu:NCTC10437_02656, mauu:NCTC10437_02652, mno:Mnod_1040

Subsystem: Histidine metabolism